cytokinin biosynthesis in an organism or community that the file does not name
Subsystem of Model Exported from COBRA Toolbox (emilpaulitz/PCM), a genome-scale metabolic model of an organism or community that the file does not name. It holds 6 reactions and 2 genes.

reaction | equation | compartment | EC | gene rule | PMID
R04038: 2-isopentenyl-diphosphate:AMP delta2-isopentenyltransferase | Adenosine 5-monophosphate + 2 H+, proton + Dimethylallyl_diphosphate → Diphosphate, Pyrophosphate + N6-Prenyladenosine 5'-phosphate | chloroplast | 2.5.1.27 | - | -
R08055: isopentenyladenosine-5'-monophosphate,NADPH---hemoprotein reductase:oxygen oxidoreductase (trans-zeatin-riboside-monophosphate-forming) | O2, oxygen + H+, proton + [Reduced NADPH---hemoprotein reductase] + N6-Prenyladenosine 5'-phosphate ⇌ H2O, water + [Oxidized NADPH---hemoprotein reductase] + trans-Zeatin riboside monophosphate | chloroplast | 1.14.13.- | - | -
R08070: trans-Zeatin riboside monophosphate dephosphorylation | H2O, water + trans-Zeatin riboside monophosphate ⇌ Orthophosphate + 2 H+, proton + trans-Zeatin riboside | chloroplast | - | - | -
R08052: dimethylallyl-diphosphate:ADP dimethylallyltransferase | Adenosine 5-diphosphate + 3 H+, proton + Dimethylallyl_diphosphate → Diphosphate, Pyrophosphate + N6-Prenyladenosine 5'-diphosphate | chloroplast | 2.5.1.112 | LOC110884138 or LOC110930687 | -
R08051: dimethylallyl-diphosphate:ATP dimethylallyltransferase | Adenosine 5-triphosphate + 4 H+, proton + Dimethylallyl_diphosphate → Diphosphate, Pyrophosphate + N6-Prenyladenosine 5'-triphosphate | chloroplast | 2.5.1.112 | LOC110884138 or LOC110930687 | -
Tr_tZrib: trans-zeatin riboside transporter, precursor for zeatin/cytokininin production | trans-Zeatin riboside [chloroplast] → trans-Zeatin riboside [cytosol] | several | - | - | -

Genes: LOC110884138, LOC110930687